PORPHYRIN METABOLISM in an organism or community that the file does not name
Subsystem of AUG15_reduced_model_CF_ZeLa_P2_Bio145 (LewisLabUCSD/iCHO3K), a genome-scale metabolic model of an organism or community that the file does not name. It holds 13 reactions and 14 genes.

- 5-amino-4-oxopentanoate [cytosol] <=> 5-amino-4-oxopentanoate [mitochondrion]. 5-Aminolevulinate mitochondrial transport, encoded by Slc25a38.
- l-ascorbate + 2 iron (fe3+) => 2 proton + dehydroascorbate + 2 iron (fe2+) in the extracellular space. Fe(III) reduction (ascorbate), encoded by LOC100767807.
- 5 proton + 3 o2 + 3 nicotinamide adenine dinucleotide phosphate - reduced + protoheme c34h30fen4o4 => 3 h2o + 3 nicotinamide adenine dinucleotide phosphate + carbon monoxide + biliverdin cytosol + iron (fe2+) in the cytosol. Heme oxygenase 1 (EC 1.14.99.3), encoded by Hmox1 or Hmox2.
- proton + nicotinamide adenine dinucleotide phosphate - reduced + biliverdin cytosol => nicotinamide adenine dinucleotide phosphate + bilirubin cytosol in the cytosol. Nad(p)h biliverdin reductase (EC 1.3.1.24), encoded by Blvrb or Blvra.
- proton + nicotinamide adenine dinucleotide - reduced + biliverdin cytosol => nicotinamide adenine dinucleotide + bilirubin cytosol in the cytosol. Nadh biliverdin reductase (EC 1.3.1.24), encoded by Blvrb or Blvra.
- 2 5-amino-4-oxopentanoate => proton + 2 h2o + porphobilinogen in the cytosol. porphobilinogen synthase (EC 4.2.1.24), encoded by Alad.
- h2o + 4 porphobilinogen => 4 ammonium + hydroxymethylbilane in the cytosol. hydroxymethylbilane synthase (EC 2.5.1.61, 4.3.1.8), encoded by Hmbs.
- hydroxymethylbilane => h2o + uroporphyrinogen iii in the cytosol. uroporphyrinogen-III synthase (EC 4.2.1.75), encoded by Uros.
- 4 proton + uroporphyrinogen iii => 4 co2 + coproporphyrinogen iii in the cytosol. uroporphyrinogen decarboxylase (uroporphyrinogen III) (EC 4.1.1.37), encoded by Urod.
- 2 proton + o2 + coproporphyrinogen iii => 2 h2o + 2 co2 + protoporphyrinogen ix in the cytosol. coproporphyrinogen oxidase (O2 required) (EC 1.3.3.3), encoded by Cpox.
- protoporphyrinogen ix [cytosol] <=> protoporphyrinogen ix [mitochondrion]. protoporphyrinogen IX mitochondrial transport, encoded by Tmem14c.
- 3 o2 + 2 protoporphyrinogen ix => 6 h2o + 2 protoporphyrin in the mitochondrion. protoporphyrinogen oxidase, mitochondrial (EC 1.3.3.4), encoded by Ppox.
- iron (fe2+) + protoporphyrin => 2 proton + protoheme c34h30fen4o4 in the mitochondrion. Ferrochelatase, mitochondrial (EC 4.99.1.1), encoded by Fech.

Genes: Slc25a38, Blvrb, Blvra, Cpox, Fech, LOC100767807, Hmbs, Hmox1, Hmox2, Alad, Tmem14c, Ppox, Uros, Urod